16bestgem Ectocarpus sp7: xyloglucan degradation II (exoglucanase)
Organism: Ectocarpus
3 reactions and 10 genes.

- XXLG xyloglucan oligosaccharide + H2O -> XXXG xyloglucan oligosaccharide + Galactose in the cytosol. xyloglucan XXLG oligosaccharide β-galactosidase, encoded by (Ec_03_003920_1) or (Ec_00_001250_1) or (Ec_12_006290_1) or (Ec_06_001410_1) or (Ec_12_007000_2) or (Ec_12_007000_1) or (Ec_12_007000_1 and Ec_12_007000_2) or (Ec_12_006290_3 and Ec_12_006290_1) or (Ec_00_001260_1) or (Ec_07_005240_1) or (Ec_07_001850_3).
- XLXG xyloglucan oligosaccharide + H2O -> XXXG xyloglucan oligosaccharide + Galactose in the cytosol. xyloglucan XLXG oligosaccharide β-galactosidase, encoded by (Ec_07_005240_1) or (Ec_12_007000_1 and Ec_12_007000_2) or (Ec_07_001850_3) or (Ec_06_001410_1) or (Ec_12_006290_3 and Ec_12_006290_1) or (Ec_03_003920_1) or (Ec_00_001250_1) or (Ec_12_006290_1) or (Ec_12_007000_2) or (Ec_12_007000_1) or (Ec_00_001260_1).
- XLLG xyloglucan oligosaccharide + 2 H2O -> XXXG xyloglucan oligosaccharide + 2 Galactose in the cytosol. xyloglucan XLLG oligosaccharide β-galactosidase, encoded by (Ec_07_005240_1) or (Ec_12_007000_1 and Ec_12_007000_2) or (Ec_07_001850_3) or (Ec_06_001410_1) or (Ec_12_006290_3 and Ec_12_006290_1) or (Ec_03_003920_1) or (Ec_00_001250_1) or (Ec_12_006290_1) or (Ec_12_007000_2) or (Ec_12_007000_1) or (Ec_00_001260_1).

Genes: Ec_03_003920_1, Ec_00_001250_1, Ec_12_006290_1, Ec_06_001410_1, Ec_12_007000_2, Ec_12_007000_1, Ec_12_006290_3, Ec_00_001260_1, Ec_07_005240_1, Ec_07_001850_3